One subsystem of ecoli (jotech/gapseq), a genome-scale metabolic model of an organism or community that the file does not name: 3 reactions and 5 genes.

- Glucose-1-phosphate + TTP <-> PPi + dTDPglucose in the cytosol. dTTP:alpha-D-glucose-1-phosphate thymidylyltransferase (EC 2.7.7.24), encoded by NP_416543.1 or NP_418236.1.
- dTDPglucose -> H2O + dTDP-4-oxo-6-deoxy-D-glucose in the cytosol. dTDPglucose 4,6-hydro-lyase (EC 4.2.1.46), encoded by NP_416545.1 or YP_026255.1.
- dTDP-4-oxo-6-deoxy-D-glucose <-> dTDP-4-oxo-L-rhamnose in the cytosol. dTDP-4-dehydro-6-deoxy-D-glucose 3,5-epimerase (EC 5.1.3.13), encoded by NP_416542.1.

Genes: NP_416543.1, NP_418236.1, NP_416545.1, YP_026255.1, NP_416542.1

Subsystem: dTDP-4-O-demethyl-beta-L-noviose biosynthesis